# Cardiolipin Biosynthesis CL(18:0/20:2(11Z,14Z)/22:6(4Z,7Z,10Z,13Z,16Z,19Z)/20:4(5Z,8Z,11Z,14Z)) (SMP0213172)

Organism: Homo sapiens
Category: Metabolite Pathway / Metabolic

## Summary
Cardiolipin (CL) is an important component of the inner mitochondrial membrane where it constitutes about 20% of the total lipid composition. It is essential for the optimal function of numerous enzymes that are involved in mitochondrial energy metabolism (Wikipedia). Cardiolipin biosynthesis occurs mainly in the mitochondria, but there also exists an alternative synthesis route for CDP-diacylglycerol that takes place in the endoplasmic reticulum. This second route may supplement this pathway. All membrane-localized enzymes are coloured dark green in the image. First, dihydroxyacetone phosphate (or glycerone phosphate) from glycolysis is used by the cytosolic enzyme glycerol-3-phosphate dehydrogenase [NAD(+)] to synthesize sn-glycerol 3-phosphate. Second, the mitochondrial outer membrane enzyme glycerol-3-phosphate acyltransferase esterifies an acyl-group to the sn-1 position of sn-glycerol 3-phosphate to form 1-acyl-sn-glycerol 3-phosphate (lysophosphatidic acid or LPA). Third, the enzyme 1-acyl-sn-glycerol-3-phosphate acyltransferase converts LPA into phosphatidic acid (PA or 1,2-diacyl-sn-glycerol 3-phosphate) by esterifying an acyl-group to the sn-2 position of the glycerol backbone. PA is then transferred to the inner mitochondrial membrane to continue cardiolipin synthesis. Fourth, magnesium-dependent phosphatidate cytidylyltransferase catalyzes the conversion of PA into CDP-diacylglycerol. Fifth, CDP-diacylglycerol--glycerol-3-phosphate 3-phosphatidyltransferase synthesizes phosphatidylglycerophosphate (PGP). Sixth, phosphatidylglycerophosphatase and protein-tyrosine phosphatase dephosphorylates PGP to form phosphatidylglycerol (PG). Last, cardiolipin synthase catalyzes the synthesis of cardiolipin by transferring a phosphatidyl group from a second CDP-diacylglycerol to PG. It requires a divalent metal cation cofactor.

## Reactions among these elements
1. Dihydroxyacetone phosphate + NADH => Glycerol 3-phosphate + NAD; catalysed by Glycerol-3-phosphate dehydrogenase [NAD(+)], cytoplasmic (GPD1)
2. LysoPA(18:0/0:0) + Eicosadienoyl-CoA => Coenzyme A + PA(18:0/20:2(11Z,14Z)); catalysed by 1-Acyl-sn-glycerol-3-phosphate acyltransferase epsilon

## Proteins
Glycerol-3-phosphate dehydrogenase [NAD(+)], cytoplasmic (GPD1, P21695); 1-Acyl-sn-glycerol-3-phosphate acyltransferase epsilon (AGPAT5, Q9NUQ2); Phosphatidate cytidylyltransferase 2 (CDS2, O95674); CDP-diacylglycerol--glycerol-3-phosphate 3-phosphatidyltransferase, mitochondrial (PGS1, Q32NB8); Phosphatidylglycerophosphatase and protein-tyrosine phosphatase 1 (PTPMT1, Q8WUK0); Cardiolipin synthase (CRLS1, Q9UJA2); Glycerol-3-phosphate acyltransferase

## Genes in the diagram
GPAM

## Metabolites
CDP-DG(22:6(4Z,7Z,10Z,13Z,16Z,19Z)/20:4(5Z,8Z,11Z,14Z)); Coenzyme A; Cytidine monophosphate; Cytidine triphosphate; Dihydroxyacetone phosphate; Eicosadienoyl-CoA; Glycerol 3-phosphate; Heptadecanoyl-CoA; Hydrogen Ion; LysoPA(18:0/0:0); NAD; NADH; PA(18:0/20:2(11Z,14Z)); PG(16:0/16:0); Phosphate; Pyrophosphate; Water

## References
PMID 16678169, PMID 21173190, PMID 22409430, PMID 16460752, PMID 24549054, PMID 7772607, PMID 14702039, PMID 17974005